Benzoxazinoid biosynthesis in Ruminococcus obeum A2-162
Subsystem of Path2Models BMID000000142738, a genome-scale metabolic model of Ruminococcus obeum A2-162. It holds 1 reaction and 1 gene.
The model assigns no subsystems; reactions are grouped by the KEGG pathway of their KEGG reaction, so a group may be only a fragment of its pathway. Arrows are two-way because the pipeline did not curate directions.

1. (1S,2R)-1-C-(indol-3-yl)glycerol 3-phosphate D-glyceraldehyde-3-phosphate-lyase (MNXR5141_i), EC 4.1.2.8, 4.2.1.20
   indole + D-glyceraldehyde 3-phosphate <=> (1S,2R)-1-C-(indol-3-yl)glycerol 3-phosphate(2-)  (intracellular)
   Genes: CK5_32670